Pathway: Metabolic pathways - Streptococcus agalactiae NGBS572 (part 3 of 4)
KEGG pathway sagg01100
Organism: Streptococcus agalactiae NGBS572 (Prokaryotes > Bacteria > Bacilli > Streptococcus)
Projected from a reference pathway through KEGG orthologs, so not all of it need apply to this organism.

Further reactions
2-C-Methyl-D-erythritol 4-phosphate <=> 4-(Cytidine 5'-diphospho)-2-C-methyl-D-erythritol. 2-C-Methyl-D-erythritol 4-phosphate + CTP <=> 4-(Cytidine 5'-diphospho)-2-C-methyl-D-erythritol + Diphosphate (R05633, EC 2.7.7.60). Catalysed by 2-C-methyl-D-erythritol 4-phosphate cytidylyltransferase: EN73_07055.
4-(Cytidine 5'-diphospho)-2-C-methyl-D-erythritol <=> 2-Phospho-4-(cytidine 5'-diphospho)-2-C-methyl-D-erythritol. 4-(Cytidine 5'-diphospho)-2-C-methyl-D-erythritol + ATP <=> 2-Phospho-4-(cytidine 5'-diphospho)-2-C-methyl-D-erythritol + ADP (R05634, EC 2.7.1.148). Catalysed by 4-diphosphocytidyl-2-C-methyl-D-erythritol kinase: ipk (EN73_01035).
Pyruvate <=> L-Alanine. L-Alanine + 2-Oxoglutarate <=> Pyruvate + L-Glutamate (R00258, EC 2.6.1.2). Catalysed by alanine-synthesizing transaminase: EN73_08210.
Anthraniloyl-CoA <=> 2-Methylquinolin-4-ol. Anthraniloyl-CoA + 2 Malonyl-CoA <=> 2-Methylquinolin-4-ol + 3 CO2 + 3 CoA (R12049, EC 2.3.1.-). Catalysed by acyl carrier protein: EN73_00285, EN73_02015, EN73_03760.
2-Dehydropantoate <=> (R)-Pantoate. (R)-Pantoate + NADP+ <=> 2-Dehydropantoate + NADPH + H+ (R02472, EC 1.1.1.169). Catalysed by 2-dehydropantoate 2-reductase: EN73_06645.
5,10-Methylenetetrahydrofolate <=> 5-Methyltetrahydrofolate. 5-Methyltetrahydrofolate + NAD+ <=> 5,10-Methylenetetrahydrofolate + NADH + H+ (R07168, EC 1.5.1.54). Catalysed by methionine synthase / methylenetetrahydrofolate reductase (NADH): EN73_09795.
2-Oxo-3-hydroxy-4-phosphobutanoate <=> O-Phospho-4-hydroxy-L-threonine. O-Phospho-4-hydroxy-L-threonine + 2-Oxoglutarate <=> 2-Oxo-3-hydroxy-4-phosphobutanoate + L-Glutamate (R05085, EC 2.6.1.52). Catalysed by phosphoserine aminotransferase: EN73_07705.
D-Glyceraldehyde 3-phosphate <=> 3-Phospho-D-glycerate. D-Glyceraldehyde 3-phosphate + NADP+ + H2O <=> 3-Phospho-D-glycerate + NADPH + H+ (R01058, EC 1.2.1.9). Catalysed by glyceraldehyde-3-phosphate dehydrogenase (NADP+): EN73_04550.
Thiamin monophosphate <=> Thiamine. Thiamin monophosphate + H2O <=> Thiamine + Orthophosphate (R02135, EC 3.1.3.100). Catalysed by ribosome biogenesis GTPase / thiamine phosphate phosphatase: EN73_08710.
Thiamine <=> Thiamin diphosphate. ATP + Thiamine <=> AMP + Thiamin diphosphate (R00619, EC 2.7.6.2). Catalysed by thiamine pyrophosphokinase: EN73_08700.
Dethiobiotin <=> Biotin. Dethiobiotin + Sulfur donor + 2 S-Adenosyl-L-methionine + 2 e- + 2 H+ <=> Biotin + 2 L-Methionine + 2 5'-Deoxyadenosine (R01078, EC 2.8.1.6). Catalysed by biotin synthase: EN73_02785.
N-Acetyl-D-mannosamine 6-phosphate <=> N-Acetylneuraminate 9-phosphate. N-Acetylneuraminate 9-phosphate + Orthophosphate <=> N-Acetyl-D-mannosamine 6-phosphate + Phosphoenolpyruvate + H2O (R04435, EC 2.5.1.56). Catalysed by N-acetylneuraminate synthase: EN73_05990.
Ammonia <=> L-Glutamine. ATP + L-Glutamate + Ammonia <=> ADP + Orthophosphate + L-Glutamine (R00253, EC 6.3.1.2). Catalysed by glutamine synthetase: EN73_08640.
Chorismate <=> Anthranilate. Chorismate + Ammonia <=> Anthranilate + Pyruvate + H2O (R00985, EC 4.1.3.27). Catalysed by anthranilate synthase component II: EN73_02775.
Chorismate <=> Anthranilate. Chorismate + L-Glutamine <=> Anthranilate + Pyruvate + L-Glutamate (R00986, EC 4.1.3.27). Catalysed by anthranilate synthase component II: EN73_02775.
D-Galacturonate <=> D-Tagaturonate (R01983, EC 5.3.1.12). Catalysed by glucuronate isomerase: EN73_03950.
L-Serine <=> Pyruvate. L-Serine <=> Pyruvate + Ammonia (R00220, EC 4.3.1.17). Catalysed by L-serine dehydratase: EN73_10325, EN73_10330.
Decaprenol phosphate + UDP-N-acetyl-D-glucosamine <=> GlcNAc-pyrophosphoryldecaprenol. UDP-N-acetyl-D-glucosamine + Decaprenol phosphate <=> UMP + GlcNAc-pyrophosphoryldecaprenol (R12075, EC 2.7.8.35). Catalysed by UDP-GlcNAc:undecaprenyl-phosphate/decaprenyl-phosphate GlcNAc-1-phosphate transferase: EN73_00945.
1D-myo-Inositol 3-phosphate <=> myo-Inositol. 1D-myo-Inositol 3-phosphate + H2O <=> myo-Inositol + Orthophosphate (R01187, EC 3.1.3.25). Catalysed by myo-inositol-1(or 4)-monophosphatase: EN73_05255.
Dihydrolipoylprotein <=> Lipoylprotein. Dihydrolipoylprotein + NAD+ <=> Lipoylprotein + NADH + H+ (R03815, EC 1.8.1.4). Catalysed by dihydrolipoyl dehydrogenase: EN73_04840.
1-Acyl-sn-glycerol 3-phosphate <=> Phosphatidate. Phosphatidate + CoA <=> 1-Acyl-sn-glycerol 3-phosphate + Acyl-CoA (R02241, EC 2.3.1.51). Catalysed by 1-acyl-sn-glycerol-3-phosphate acyltransferase: EN73_04340.
(S)-1-Pyrroline-5-carboxylate <=> L-Proline. L-Proline + NAD+ <=> (S)-1-Pyrroline-5-carboxylate + NADH + H+ (R01248, EC 1.5.1.2). Catalysed by pyrroline-5-carboxylate reductase: EN73_01145.
Chorismate <=> Prephenate (R01715, EC 5.4.99.5). Catalysed by chorismate mutase: EN73_03155.
Succinate semialdehyde <=> Succinate. Succinate semialdehyde + NAD+ + H2O <=> Succinate + NADH + H+ (R00713, EC 1.2.1.16). Catalysed by succinate-semialdehyde dehydrogenase / glutarate-semialdehyde dehydrogenase: EN73_05795.
Succinate semialdehyde <=> Succinate. Succinate semialdehyde + NADP+ + H2O <=> Succinate + NADPH + H+ (R00714, EC 1.2.1.16, 1.2.1.79). Catalysed by succinate-semialdehyde dehydrogenase / glutarate-semialdehyde dehydrogenase: EN73_05795.
alpha-D-Glucose 6-phosphate <=> D-Glucose 1-phosphate. D-Glucose 1-phosphate <=> alpha-D-Glucose 6-phosphate (R00959, EC 5.4.2.2). Catalysed by phosphoglucomutase: EN73_02925, EN73_05520.
Phosphatidate <=> CDP-diacylglycerol. CTP + Phosphatidate <=> Diphosphate + CDP-diacylglycerol (R01799, EC 2.7.7.41). Catalysed by phosphatidate cytidylyltransferase: EN73_09140.
Dihydrolipoylprotein <=> Enzyme N6-(dihydrolipoyl)lysine. Dihydrolipoylprotein + Lipoyl-carrier protein E2 <=> Glycine cleavage system H + Enzyme N6-(dihydrolipoyl)lysine (R12432, EC 2.3.1.204). Catalysed by lipoyl-[GcvH]:protein N-lipoyltransferase: EN73_05500.
UDP-glucuronate <=> UDP-D-xylose. UDP-glucuronate <=> UDP-D-xylose + CO2 (R01384, EC 4.1.1.35). Catalysed by UDP-glucuronate decarboxylase: EN73_07050.
Hexadecanoic acid <=> Palmitoyl-CoA. ATP + Hexadecanoic acid + CoA <=> AMP + Palmitoyl-CoA + Diphosphate (R01280, EC 6.2.1.3). Catalysed by long-chain-fatty-acid---CoA ligase: EN73_02800.
D-Ribose 5-phosphate <=> 5-Phospho-alpha-D-ribose 1-diphosphate. ATP + D-Ribose 5-phosphate <=> AMP + 5-Phospho-alpha-D-ribose 1-diphosphate (R01049, EC 2.7.6.1). Catalysed by ribose-phosphate pyrophosphokinase: EN73_00260, EN73_05665.
2-Oxoadipate <=> Glutaryl-CoA. 2-Oxoadipate + CoA + NAD+ <=> Glutaryl-CoA + CO2 + NADH + H+ (R01933, EC 1.2.1.-). Catalysed by dihydrolipoyl dehydrogenase: EN73_04840.
Malonyl-[acyl-carrier protein] + Hexadecanoyl-[acp] <=> 3-Oxostearoyl-[acp]. Hexadecanoyl-[acp] + Malonyl-[acyl-carrier protein] <=> 3-Oxostearoyl-[acp] + Acyl-carrier protein + CO2 (R07762, EC 2.3.1.179). Catalysed by 3-oxoacyl-[acyl-carrier-protein] synthase II: EN73_02035.
3-Oxostearoyl-[acp] <=> (3R)-3-Hydroxyoctadecanoyl-[acyl-carrier protein]. 3-Oxostearoyl-[acp] + NADPH + H+ <=> (3R)-3-Hydroxyoctadecanoyl-[acyl-carrier protein] + NADP+ (R07763, EC 1.1.1.100). Catalysed by 3-oxoacyl-[acyl-carrier protein] reductase: EN73_02030, fabG.
(3R)-3-Hydroxyoctadecanoyl-[acyl-carrier protein] <=> (2E)-Octadecenoyl-[acp]. (3R)-3-Hydroxyoctadecanoyl-[acyl-carrier protein] <=> (2E)-Octadecenoyl-[acp] + H2O (R07764, EC 2.3.1.-, 4.2.1.-). Catalysed by 3-hydroxyacyl-[acyl-carrier-protein] dehydratase: EN73_02045, EN73_03765.
(2E)-Octadecenoyl-[acp] <=> Octadecanoyl-[acyl-carrier protein]. (2E)-Octadecenoyl-[acp] + NADH + H+ <=> Octadecanoyl-[acyl-carrier protein] + NAD+ (R07765, EC 1.3.1.9). Catalysed by enoyl-[acyl-carrier protein] reductase II: EN73_02020.
Octanoic acid <=> [Lipoyl-carrier protein E2]-N6-octanoyl-L-lysine. ATP + Octanoic acid + Lipoyl-carrier protein E2 <=> [Lipoyl-carrier protein E2]-N6-octanoyl-L-lysine + AMP + Diphosphate (R12429, EC 6.3.1.20). Catalysed by lipoate---protein ligase: EN73_04845, EN73_05470.
Retinol <=> Retinal. Retinol + NAD+ <=> Retinal + NADH + H+ (R02124, EC 1.1.1.1). Catalysed by alcohol dehydrogenase, propanol-preferring: adhP (EN73_00445).
CoA <=> Acyl-carrier protein. CoA + Apo-[acyl-carrier protein] <=> Adenosine 3',5'-bisphosphate + Acyl-carrier protein (R01625, EC 2.7.8.7). Catalysed by holo-[acyl-carrier protein] synthase: EN73_08255.
Acetoacetyl-CoA <=> (S)-3-Hydroxybutanoyl-CoA. (S)-3-Hydroxybutanoyl-CoA + NADP+ <=> Acetoacetyl-CoA + NADPH + H+ (R01976, EC 1.1.1.157). Catalysed by 3-hydroxybutyryl-CoA dehydrogenase: EN73_08195.
Propanoyl-CoA <=> Propanoyl phosphate. Propanoyl-CoA + Orthophosphate <=> Propanoyl phosphate + CoA (R00921, EC 2.3.1.8). Catalysed by phosphate acetyltransferase: eutD.
L-Glutamate <=> L-Glutamine. L-Glutamine + H2O <=> L-Glutamate + Ammonia (R00256, EC 6.3.5.5). Catalysed by carbamoyl-phosphate synthase large subunit: EN73_06710; carbamoyl-phosphate synthase small subunit: EN73_06715.
L-Glutamate <=> D-Glutamate (R00260, EC 5.1.1.3). Catalysed by glutamate racemase: EN73_07845.
Pyridoxine <=> Pyridoxine phosphate. ATP + Pyridoxine <=> ADP + Pyridoxine phosphate (R01909, EC 2.7.1.35). Catalysed by pyridoxine kinase: EN73_00750.
Glycine <=> L-Threonine. L-Threonine <=> Glycine + Acetaldehyde (R00751, EC 4.1.2.48). Catalysed by threonine aldolase: EN73_08605.
Ammonia <=> Carbamoyl phosphate. ATP + Ammonia + HCO3- <=> ADP + Carbamoyl phosphate + H2O (R00150, EC 2.7.2.2). Catalysed by carbamate kinase: EN73_10225, EN73_10435.
Acetyl phosphate <=> Acetate. Acetyl phosphate + H2O <=> Acetate + Orthophosphate (R00317, EC 3.6.1.7). Catalysed by acylphosphatase: EN73_07880.
Pyruvate <=> Acetyl-CoA. Pyruvate + CoA + NAD+ <=> Acetyl-CoA + CO2 + NADH + H+ (R00209, EC 1.2.1.104). Catalysed by pyruvate dehydrogenase E1 component subunit alpha: EN73_04825; pyruvate dehydrogenase E1 component subunit beta: EN73_04830; dihydrolipoyl dehydrogenase: EN73_04840; pyruvate dehydrogenase E2 component (dihydrolipoyllysine-residue acetyltransferase): EN73_04835.
Pyruvate <=> Acetyl-CoA. Acetyl-CoA + Formate <=> CoA + Pyruvate (R00212, EC 2.3.1.54). Catalysed by formate C-acetyltransferase: EN73_08470.
Pyruvate <=> (S)-Lactate. (S)-Lactate + NAD+ <=> Pyruvate + NADH + H+ (R00703, EC 1.1.1.27). Catalysed by L-lactate dehydrogenase: EN73_00885, EN73_05090.
Pyruvate <=> (R)-Lactate. (R)-Lactate + NAD+ <=> Pyruvate + NADH + H+ (R00704, EC 1.1.1.28). Catalysed by D-lactate dehydrogenase: EN73_03920.
Pyruvate <=> L-Cysteine. L-Cysteine + H2O <=> Hydrogen sulfide + Pyruvate + Ammonia (R00782, EC 4.4.1.13). Catalysed by cysteine-S-conjugate beta-lyase: EN73_07780.
L-Cystine <=> Thiocysteine. L-Cystine + H2O <=> Pyruvate + Ammonia + Thiocysteine (R02408, EC 4.4.1.13). Catalysed by cysteine-S-conjugate beta-lyase: EN73_07780.
D-Alanine <=> D-Alanyl-D-alanine. ATP + 2 D-Alanine <=> ADP + Orthophosphate + D-Alanyl-D-alanine (R01150, EC 6.3.2.4). Catalysed by D-alanine-D-alanine ligase: EN73_04275.
D-Alanine <=> O-D-Alanyl-poly(ribitol phosphate). ATP + D-Alanine + Poly(ribitol phosphate) <=> AMP + Diphosphate + O-D-Alanyl-poly(ribitol phosphate) (R02718, EC 6.1.1.13). Catalysed by D-alanine--poly(phosphoribitol) ligase subunit 1: EN73_08775; D-alanine--poly(phosphoribitol) ligase subunit 2: EN73_08765.
L-Cysteine + [Enzyme]-cysteine <=> [Enzyme]-S-sulfanylcysteine. [Enzyme]-cysteine + L-Cysteine <=> [Enzyme]-S-sulfanylcysteine + L-Alanine (R07460, EC 2.8.1.7). Catalysed by cysteine desulfurase: EN73_05670, EN73_06765.
Phosphoenolpyruvate <=> Pyruvate. Nucleoside triphosphate + Pyruvate <=> NDP + Phosphoenolpyruvate (R02320, EC 2.7.1.40). Catalysed by pyruvate kinase: EN73_05010.
2-Oxoglutarate <=> Succinyl-CoA. 2-Oxoglutarate + CoA + NAD+ <=> Succinyl-CoA + CO2 + NADH + H+ (R08549, EC 1.2.1.105). Catalysed by dihydrolipoyl dehydrogenase: EN73_04840.
2-Hydroxy-6-oxoocta-2,4,7-trienoate <=> 3-Vinylcatechol. 3-Vinylcatechol + Oxygen <=> 2-Hydroxy-6-oxoocta-2,4,7-trienoate (R05404, EC 1.13.11.2). Catalysed by catechol 2,3-dioxygenase: EN73_09950.
2-Phenylacetamide <=> Phenylacetic acid. 2-Phenylacetamide + H2O <=> Phenylacetic acid + Ammonia (R02540, EC 3.5.1.4). Catalysed by amidase: EN73_07270, EN73_07900.
GTP <=> Guanosine 3'-diphosphate 5'-triphosphate. ATP + GTP <=> AMP + Guanosine 3'-diphosphate 5'-triphosphate (R00429, EC 2.7.6.5). Catalysed by GTP diphosphokinase / guanosine-3',5'-bis(diphosphate) 3'-diphosphatase: EN73_09265; GTP pyrophosphokinase: EN73_05655, EN73_06535.
Guanosine 3',5'-bis(diphosphate) <=> GDP. Guanosine 3',5'-bis(diphosphate) + H2O <=> GDP + Diphosphate (R00336, EC 3.1.7.2). Catalysed by GTP diphosphokinase / guanosine-3',5'-bis(diphosphate) 3'-diphosphatase: EN73_09265.
GDP <=> GTP. GTP + Pyruvate <=> GDP + Phosphoenolpyruvate (R00430, EC 2.7.1.40). Catalysed by pyruvate kinase: EN73_05010.
Guanine <=> GMP. GMP + Diphosphate <=> Guanine + 5-Phospho-alpha-D-ribose 1-diphosphate (R01229, EC 2.4.2.22, 2.4.2.8). Catalysed by hypoxanthine phosphoribosyltransferase: EN73_00075; xanthine phosphoribosyltransferase: EN73_05605.
Xanthine <=> Xanthosine 5'-phosphate. Xanthosine 5'-phosphate + Diphosphate <=> Xanthine + 5-Phospho-alpha-D-ribose 1-diphosphate (R02142, EC 2.4.2.22, 2.4.2.8). Catalysed by hypoxanthine phosphoribosyltransferase: EN73_00075; xanthine phosphoribosyltransferase: EN73_05605.
Xanthosine 5'-phosphate <=> Xanthosine. Xanthosine 5'-phosphate + H2O <=> Xanthosine + Orthophosphate (R02719, EC 3.1.3.5). Catalysed by 5'-nucleotidase: EN73_06555.
Xanthosine <=> Xanthine. Xanthosine + Orthophosphate <=> Xanthine + alpha-D-Ribose 1-phosphate (R02297, EC 2.4.2.1). Catalysed by purine-nucleoside phosphorylase: EN73_06080; purine-nucleoside phosphorylase: EN73_06070.
dGTP <=> dGMP. dGTP + H2O <=> dGMP + Diphosphate (R01855, EC 3.6.1.-). Catalysed by XTP/dITP diphosphohydrolase: EN73_07840.
Deoxyguanosine <=> dGMP. dGMP + H2O <=> Deoxyguanosine + Orthophosphate (R01968, EC 3.1.3.5). Catalysed by 5'-nucleotidase: EN73_06555.
Deoxyguanosine <=> Guanine. Deoxyguanosine + Orthophosphate <=> Guanine + 2-Deoxy-D-ribose 1-phosphate (R01969, EC 2.4.2.1). Catalysed by purine-nucleoside phosphorylase: EN73_06080; purine-nucleoside phosphorylase: EN73_06070.
GTP <=> dGTP. GTP + Formate <=> dGTP + CO2 + H2O (R11633, EC 1.1.98.6). Catalysed by ribonucleoside-triphosphate reductase (formate): EN73_09980.
Dihydrofolate <=> Folate. Dihydrofolate + NAD+ <=> Folate + NADH + H+ (R02235, EC 1.5.1.3). Catalysed by dihydrofolate reductase: EN73_06460.
Folate <=> Tetrahydrofolate. Tetrahydrofolate + 2 NAD+ <=> Folate + 2 NADH + 2 H+ (R00937, EC 1.5.1.3). Catalysed by dihydrofolate reductase: EN73_06460.
Folinic acid <=> 5,10-Methenyltetrahydrofolate. ATP + Folinic acid + H+ <=> ADP + Orthophosphate + 5,10-Methenyltetrahydrofolate (R02301, EC 6.3.3.2). Catalysed by 5-formyltetrahydrofolate cyclo-ligase: EN73_02310.
Tetrahydrofolate <=> 10-Formyltetrahydrofolate. L-Methionyl-tRNA + 10-Formyltetrahydrofolate <=> Tetrahydrofolate + N-Formylmethionyl-tRNA (R03940, EC 2.1.2.9). Catalysed by methionyl-tRNA formyltransferase: EN73_01850.
Tetrahydrofolate <=> 5,10-Methenyltetrahydrofolate. 5'-Phosphoribosylglycinamide + 5,10-Methenyltetrahydrofolate + H2O <=> 5'-Phosphoribosyl-N-formylglycinamide + Tetrahydrofolate (R04326, EC 2.1.2.2). Catalysed by phosphoribosylglycinamide formyltransferase 1: EN73_00310.
Folate <=> Tetrahydrofolate. Tetrahydrofolate + 2 NADP+ <=> Folate + 2 NADPH + 2 H+ (R00940, EC 1.5.1.3). Catalysed by dihydrofolate reductase: EN73_06460.
Dihydrofolate <=> Folate. Dihydrofolate + NADP+ <=> Folate + NADPH + H+ (R02236, EC 1.5.1.3). Catalysed by dihydrofolate reductase: EN73_06460.
Adenosine <=> Adenine. Adenosine + Orthophosphate <=> Adenine + alpha-D-Ribose 1-phosphate (R01561, EC 2.4.2.1). Catalysed by purine-nucleoside phosphorylase: EN73_06080; purine-nucleoside phosphorylase: EN73_06070.
AMP <=> Adenine. AMP + Diphosphate <=> Adenine + 5-Phospho-alpha-D-ribose 1-diphosphate (R00190, EC 2.4.2.7). Catalysed by adenine phosphoribosyltransferase: EN73_06205.
dATP <=> dADP. dATP + Pyruvate <=> dADP + Phosphoenolpyruvate (R01138, EC 2.7.1.40). Catalysed by pyruvate kinase: EN73_05010.
dADP <=> dAMP. ATP + dAMP <=> ADP + dADP (R01547, EC 2.7.4.3). Catalysed by adenylate kinase: EN73_00570.
dAMP <=> Deoxyadenosine. dAMP + H2O <=> Deoxyadenosine + Orthophosphate (R02088, EC 3.1.3.5). Catalysed by 5'-nucleotidase: EN73_06555.
Deoxyadenosine <=> Deoxyinosine. Deoxyadenosine + H2O <=> Deoxyinosine + Ammonia (R02556, EC 3.5.4.4). Catalysed by adenosine deaminase: EN73_03145.
Deoxyadenosine <=> Adenine. Deoxyadenosine + Orthophosphate <=> Adenine + 2-Deoxy-D-ribose 1-phosphate (R02557, EC 2.4.2.1). Catalysed by purine-nucleoside phosphorylase: EN73_06080; purine-nucleoside phosphorylase: EN73_06070.
ATP <=> dATP. ATP + Formate <=> dATP + CO2 + H2O (R11634, EC 1.1.98.6). Catalysed by ribonucleoside-triphosphate reductase (formate): EN73_09980.
L-Methionine <=> L-Methionine S-oxide. L-Methionine + Thioredoxin disulfide + H2O <=> L-Methionine S-oxide + Thioredoxin (R02025, EC 1.8.4.14). Catalysed by L-methionine (R)-S-oxide reductase: EN73_04570.
1-(5'-Phosphoribosyl)-5-amino-4-imidazolecarboxamide <=> 5-Amino-4-imidazolecarboxyamide. 1-(5'-Phosphoribosyl)-5-amino-4-imidazolecarboxamide + Diphosphate <=> 5-Amino-4-imidazolecarboxyamide + 5-Phospho-alpha-D-ribose 1-diphosphate (R04378, EC 2.4.2.7). Catalysed by adenine phosphoribosyltransferase: EN73_06205.
Hypoxanthine <=> Deoxyinosine. Deoxyinosine + Orthophosphate <=> Hypoxanthine + 2-Deoxy-D-ribose 1-phosphate (R02748, EC 2.4.2.1). Catalysed by purine-nucleoside phosphorylase: EN73_06080; purine-nucleoside phosphorylase: EN73_06070.
IMP <=> Hypoxanthine. IMP + Diphosphate <=> Hypoxanthine + 5-Phospho-alpha-D-ribose 1-diphosphate (R01132, EC 2.4.2.8). Catalysed by hypoxanthine phosphoribosyltransferase: EN73_00075.
IMP <=> GMP. IMP + Ammonia + NADP+ <=> GMP + NADPH + H+ (R01134, EC 1.7.1.7). Catalysed by GMP reductase: EN73_05610.
Dimethylallyl diphosphate <=> tRNA containing 6-isopentenyladenosine. Dimethylallyl diphosphate + tRNA adenine <=> Diphosphate + tRNA containing 6-isopentenyladenosine (R01122, EC 2.5.1.75). Catalysed by tRNA dimethylallyltransferase: EN73_06240.
3-Methyl-2-oxobutanoic acid <=> L-Valine. L-Valine + Pyruvate <=> 3-Methyl-2-oxobutanoic acid + L-Alanine (R01215, EC 2.6.1.66). Catalysed by alanine-synthesizing transaminase: EN73_08210.
2-Oxobutanoate <=> Propanoyl-CoA. 2-Oxobutanoate + CoA <=> Propanoyl-CoA + Formate (R06987, EC 2.3.1.54). Catalysed by formate C-acetyltransferase: EN73_08470.
D-Fructose <=> D-Fructose 6-phosphate. ATP + D-Fructose <=> ADP + D-Fructose 6-phosphate (R00760, EC 2.7.1.4). Catalysed by fructokinase: EN73_08275.
D-Fructose 1-phosphate <=> Glycerone phosphate. D-Fructose 1-phosphate <=> Glycerone phosphate + D-Glyceraldehyde (R02568, EC 4.1.2.13). Catalysed by fructose-bisphosphate aldolase, class II: EN73_00880.
D-Fructose 1-phosphate <=> D-Fructose 1,6-bisphosphate. ATP + D-Fructose 1-phosphate <=> ADP + D-Fructose 1,6-bisphosphate (R13203, EC 2.7.1.56). Catalysed by 1-phosphofructokinase: EN73_06625.
D-Mannose <=> D-Mannose 6-phosphate. Protein N(pi)-phospho-L-histidine + D-Mannose <=> Protein histidine + D-Mannose 6-phosphate (R02630, EC 2.7.1.191). Catalysed by mannose PTS system EIIA component: EN73_09325; mannose PTS system EIIAB component: EN73_02095; mannose PTS system EIIC component: EN73_02090, EN73_09315; mannose PTS system EIID component: EN73_02085, EN73_09310.
D-Fructose <=> D-Fructose 1-phosphate. Protein N(pi)-phospho-L-histidine + D-Fructose <=> Protein histidine + D-Fructose 1-phosphate (R03232, EC 2.7.1.202). Catalysed by fructose PTS system EIIBC or EIIC component: EN73_06620.
alpha-D-Glucose <=> beta-D-Glucose (R01602, EC 5.1.3.3). Catalysed by aldose 1-epimerase: EN73_02630.
beta-D-Glucose <=> beta-D-Glucose 6-phosphate. ATP + beta-D-Glucose <=> ADP + beta-D-Glucose 6-phosphate (R01600, EC 2.7.1.2). Catalysed by glucokinase: EN73_02820.
CMP <=> Cytidine. CMP + H2O <=> Cytidine + Orthophosphate (R00511, EC 3.1.3.5). Catalysed by 5'-nucleotidase: EN73_06555.
Cytidine <=> Uridine. Cytidine + H2O <=> Uridine + Ammonia (R01878, EC 3.5.4.5). Catalysed by cytidine deaminase: EN73_05060.
CMP <=> Cytidine. ATP + Cytidine <=> ADP + CMP (R00513, EC 2.7.1.48). Catalysed by uridine kinase: EN73_04565.
CMP <=> Cytidine. UTP + Cytidine <=> UDP + CMP (R00516). Catalysed by uridine kinase: EN73_04565.
CMP <=> Cytidine. GTP + Cytidine <=> GDP + CMP (R00517, EC 2.7.1.48). Catalysed by uridine kinase: EN73_04565.
CMP <=> Cytidine. dATP + Cytidine <=> dADP + CMP (R01548). Catalysed by uridine kinase: EN73_04565.
CMP <=> Cytidine. dGTP + Cytidine <=> dGDP + CMP (R02091). Catalysed by uridine kinase: EN73_04565.
CMP <=> Cytidine. dCTP + Cytidine <=> dCDP + CMP (R02371). Catalysed by uridine kinase: EN73_04565.
CMP <=> Cytidine. dUTP + Cytidine <=> dUDP + CMP (R02372). Catalysed by uridine kinase: EN73_04565.
CDP <=> CMP. ATP + CMP <=> ADP + CDP (R00512, EC 2.7.4.25). Catalysed by CMP/dCMP kinase: EN73_06885.
dUDP <=> dUMP. ATP + dUMP <=> ADP + dUDP (R02098, EC 2.7.4.9). Catalysed by dTMP kinase: EN73_07730.
dUMP <=> dCMP. dCMP + H2O <=> dUMP + Ammonia (R01663, EC 3.5.4.12). Catalysed by dCMP deaminase: EN73_08360.
dUTP <=> UTP. UTP + Formate <=> dUTP + CO2 + H2O (R11635, EC 1.1.98.6). Catalysed by ribonucleoside-triphosphate reductase (formate): EN73_09980.
CTP <=> dCTP. CTP + Formate <=> dCTP + CO2 + H2O (R11636, EC 1.1.98.6). Catalysed by ribonucleoside-triphosphate reductase (formate): EN73_09980.
L-Serine <=> Dehydroalanine. L-Serine <=> Dehydroalanine + H2O (R00590, EC 4.3.1.17). Catalysed by L-serine dehydratase: EN73_10325, EN73_10330.
L-Serine <=> 5,10-Methylenetetrahydromethanopterin. L-Serine + 5,6,7,8-Tetrahydromethanopterin <=> 5,10-Methylenetetrahydromethanopterin + Glycine + H2O (R09099, EC 2.1.2.1). Catalysed by glycine hydroxymethyltransferase: glyA.
Chitobiose <=> N-Acetyl-D-glucosamine. Chitobiose + H2O <=> 2 N-Acetyl-D-glucosamine (R00022, EC 3.2.1.52). Catalysed by beta-N-acetylhexosaminidase: EN73_03970.
Hydroxyproline <=> L-1-Pyrroline-3-hydroxy-5-carboxylate. Hydroxyproline + NAD+ <=> L-1-Pyrroline-3-hydroxy-5-carboxylate + NADH + H+ (R03291, EC 1.5.1.2). Catalysed by pyrroline-5-carboxylate reductase: EN73_01145.
Hydroxyproline <=> L-1-Pyrroline-3-hydroxy-5-carboxylate. Hydroxyproline + NADP+ <=> L-1-Pyrroline-3-hydroxy-5-carboxylate + NADPH + H+ (R03293, EC 1.5.1.2). Catalysed by pyrroline-5-carboxylate reductase: EN73_01145.
alpha-D-Ribose 1-phosphate <=> D-Ribose 5-phosphate (R01057, EC 5.4.2.2, 5.4.2.7). Catalysed by phosphoglucomutase: EN73_02925, EN73_05520; phosphopentomutase: EN73_06090, EN73_09890.
UMP <=> Uridine. UMP + H2O <=> Uridine + Orthophosphate (R00963, EC 3.1.3.5). Catalysed by 5'-nucleotidase: EN73_06555.
UMP <=> Uracil. UMP + Diphosphate <=> Uracil + 5-Phospho-alpha-D-ribose 1-diphosphate (R00966, EC 2.4.2.9). Catalysed by uracil phosphoribosyltransferase: EN73_07775; pyrimidine operon attenuation protein / uracil phosphoribosyltransferase: EN73_06720.
UMP <=> Uridine. UTP + Uridine <=> UDP + UMP (R00967). Catalysed by uridine kinase: EN73_04565.
UMP <=> Uridine. GTP + Uridine <=> GDP + UMP (R00968, EC 2.7.1.48). Catalysed by uridine kinase: EN73_04565.
UMP <=> Uridine. ITP + Uridine <=> IDP + UMP (R00970). Catalysed by uridine kinase: EN73_04565.
UMP <=> Uridine. dGTP + Uridine <=> dGDP + UMP (R01880). Catalysed by uridine kinase: EN73_04565.
UMP <=> Uridine. dTTP + Uridine <=> dTDP + UMP (R02097). Catalysed by uridine kinase: EN73_04565.
UMP <=> Uridine. dCTP + Uridine <=> dCDP + UMP (R02327). Catalysed by uridine kinase: EN73_04565.
UMP <=> Uridine. dUTP + Uridine <=> dUDP + UMP (R02332). Catalysed by uridine kinase: EN73_04565.
Thiamin diphosphate <=> Thiamin monophosphate. Thiamin diphosphate + H2O <=> Thiamin monophosphate + Orthophosphate (R00615, EC 3.6.1.-). Catalysed by ribosome biogenesis GTPase / thiamine phosphate phosphatase: EN73_08710.
Thiamin diphosphate <=> Thiamin triphosphate. Thiamin diphosphate + ADP <=> Thiamin triphosphate + AMP (R11319, EC 2.7.4.3). Catalysed by adenylate kinase: EN73_00570.
Inositol 1-phosphate <=> myo-Inositol. Inositol 1-phosphate + H2O <=> myo-Inositol + Orthophosphate (R01185, EC 3.1.3.25). Catalysed by myo-inositol-1(or 4)-monophosphatase: EN73_05255.
Links Ubiquinol and Ubiquinone. 2 Ubiquinol + Oxygen + 4 H+ <=> 2 Ubiquinone + 2 H2O + 4 H+ (R11325, EC 7.1.1.7). Catalysed by cytochrome bd ubiquinol oxidase subunit I: EN73_08545; cytochrome bd ubiquinol oxidase subunit II: EN73_08540.
L-Homocysteine <=> L-Methionine. S-Methyl-L-methionine + L-Homocysteine <=> 2 L-Methionine (R11063, EC 2.1.1.10). Catalysed by homocysteine S-methyltransferase: mmuM (EN73_06420).
UDP-N-acetylmuramoyl-L-alanyl-gamma-D-glutamyl-meso-2,6-diaminopimelate <=> UDP-N-acetylmuramoyl-L-alanyl-D-glutamyl-6-carboxy-L-lysyl-D-alanyl-D-alanine. ATP + UDP-N-acetylmuramoyl-L-alanyl-gamma-D-glutamyl-meso-2,6-diaminopimelate + D-Alanyl-D-alanine <=> ADP + Orthophosphate + UDP-N-acetylmuramoyl-L-alanyl-D-glutamyl-6-carboxy-L-lysyl-D-alanyl-D-alanine (R04617, EC 6.3.2.10). Catalysed by UDP-N-acetylmuramoyl-tripeptide--D-alanyl-D-alanine ligase: EN73_04280.
UDP-N-acetylmuramoyl-L-alanyl-D-glutamyl-6-carboxy-L-lysyl-D-alanyl-D-alanine <=> Undecaprenyl-diphospho-N-acetylmuramoyl-L-alanyl-D-glutamyl-meso-2,6-diaminopimeloyl-D-alanyl-D-alanine. UDP-N-acetylmuramoyl-L-alanyl-D-glutamyl-6-carboxy-L-lysyl-D-alanyl-D-alanine + di-trans,poly-cis-Undecaprenyl phosphate <=> UMP + Undecaprenyl-diphospho-N-acetylmuramoyl-L-alanyl-D-glutamyl-meso-2,6-diaminopimeloyl-D-alanyl-D-alanine (R05630, EC 2.7.8.13). Catalysed by phospho-N-acetylmuramoyl-pentapeptide-transferase: EN73_01725.
Undecaprenyl-diphospho-N-acetylmuramoyl-L-alanyl-D-glutamyl-meso-2,6-diaminopimeloyl-D-alanyl-D-alanine <=> Undecaprenyl-diphospho-N-acetylmuramoyl-(N-acetylglucosamine)-L-alanyl-D-glutamyl-meso-2,6-diaminopimeloyl-D-alanyl-D-alanine. Undecaprenyl-diphospho-N-acetylmuramoyl-L-alanyl-D-glutamyl-meso-2,6-diaminopimeloyl-D-alanyl-D-alanine + UDP-N-acetyl-alpha-D-glucosamine <=> Undecaprenyl-diphospho-N-acetylmuramoyl-(N-acetylglucosamine)-L-alanyl-D-glutamyl-meso-2,6-diaminopimeloyl-D-alanyl-D-alanine + UDP (R05032, EC 2.4.1.227). Catalysed by UDP-N-acetylglucosamine--N-acetylmuramyl-(pentapeptide) pyrophosphoryl-undecaprenol N-acetylglucosamine transferase: EN73_02845.
Sucrose <=> D-Glucose + D-Fructose. Sucrose + H2O <=> D-Fructose + D-Glucose (R00801, EC 3.2.1.26). Catalysed by beta-fructofuranosidase: EN73_08285.
alpha,alpha'-Trehalose 6-phosphate <=> D-Glucose. H2O + alpha,alpha'-Trehalose 6-phosphate <=> D-Glucose + D-Glucose 6-phosphate (R00837, EC 3.2.1.93). Catalysed by trehalose-6-phosphate hydrolase: EN73_01240.
3-Dehydro-L-gulonate <=> 3-Dehydro-L-gulonate 6-phosphate. 3-Dehydro-L-gulonate + ATP <=> 3-Dehydro-L-gulonate 6-phosphate + ADP (R07127, EC 2.7.1.53). Catalysed by L-xylulokinase: EN73_08835.
L-Xylulose <=> L-Xylulose 5-phosphate. ATP + L-Xylulose <=> ADP + L-Xylulose 5-phosphate (R01901, EC 2.7.1.53). Catalysed by L-xylulokinase: EN73_08835.
L-Xylulose 1-phosphate <=> Glycolaldehyde. L-Xylulose 1-phosphate <=> Glycerone phosphate + Glycolaldehyde (R01785, EC 4.1.2.19). Catalysed by rhamnulose-1-phosphate aldolase: EN73_02570.
(Indol-3-yl)acetamide <=> Indole-3-acetate. (Indol-3-yl)acetamide + H2O <=> Indole-3-acetate + Ammonia (R03096, EC 3.5.1.4). Catalysed by amidase: EN73_07270, EN73_07900.
Nicotinate D-ribonucleotide <=> Nicotinate. Nicotinate D-ribonucleotide + Diphosphate + ADP + Orthophosphate <=> Nicotinate + 5-Phospho-alpha-D-ribose 1-diphosphate + ATP + H2O + H+ (R01724, EC 6.3.4.21). Catalysed by nicotinate phosphoribosyltransferase: EN73_01760.
Nicotinate D-ribonucleotide <=> Nicotinate D-ribonucleoside. Nicotinate D-ribonucleotide + H2O <=> Nicotinate D-ribonucleoside + Orthophosphate (R03346, EC 3.1.3.5). Catalysed by 5'-nucleotidase: EN73_06555.
Nicotinate D-ribonucleoside <=> Nicotinate. Nicotinate D-ribonucleoside + Orthophosphate <=> Nicotinate + alpha-D-Ribose 1-phosphate + H+ (R02295, EC 2.4.2.1). Catalysed by purine-nucleoside phosphorylase: EN73_06080; purine-nucleoside phosphorylase: EN73_06070.
NAD+ <=> NADP+. ATP + NAD+ <=> ADP + NADP+ (R00104, EC 2.7.1.23). Catalysed by NAD+ kinase: EN73_05650.
dGDP <=> dGTP. dGTP + Pyruvate <=> dGDP + Phosphoenolpyruvate (R01858, EC 2.7.1.40). Catalysed by pyruvate kinase: EN73_05010.
dGDP <=> dGMP. ATP + dGMP <=> ADP + dGDP (R02090, EC 2.7.4.8). Catalysed by guanylate kinase: EN73_01835.
dCDP <=> dCMP. ATP + dCMP <=> ADP + dCDP (R01665, EC 2.7.4.25). Catalysed by CMP/dCMP kinase: EN73_06885.
L-Alanine <=> D-Alanine (R00401, EC 5.1.1.1). Catalysed by alanine racemase: EN73_08250.
2,3-Dihydroxytoluene <=> 2-Hydroxy-6-keto-2,4-heptadienoate. 2,3-Dihydroxytoluene + Oxygen <=> 2-Hydroxy-6-keto-2,4-heptadienoate (R04089, EC 1.13.11.2). Catalysed by catechol 2,3-dioxygenase: EN73_09950.
L-Citrulline <=> L-Arginine. L-Arginine + H2O <=> L-Citrulline + Ammonia (R00552, EC 3.5.3.6). Catalysed by arginine deiminase: EN73_10415.
4-Guanidinobutanamide <=> 4-Guanidinobutanoate. 4-Guanidinobutanamide + H2O <=> 4-Guanidinobutanoate + Ammonia (R03180, EC 3.5.1.4). Catalysed by amidase: EN73_07270, EN73_07900.
Pyridoxamine phosphate <=> Pyridoxamine. ATP + Pyridoxamine <=> ADP + Pyridoxamine phosphate (R02493, EC 2.7.1.35). Catalysed by pyridoxine kinase: EN73_00750.
O-Phospho-L-serine <=> L-Cysteine. O-Phospho-L-serine + Hydrogen sulfide <=> L-Cysteine + Orthophosphate (R07274, EC 2.5.1.47). Catalysed by cysteine synthase: EN73_01940.
Thiamine <=> 5-(2-Hydroxyethyl)-4-methylthiazole + 4-Amino-5-hydroxymethyl-2-methylpyrimidine. Thiamine + H2O <=> 4-Amino-5-hydroxymethyl-2-methylpyrimidine + 5-(2-Hydroxyethyl)-4-methylthiazole + H+ (R02133, EC 3.5.99.2). Catalysed by thiaminase (transcriptional activator TenA): EN73_04630.
4-Amino-5-aminomethyl-2-methylpyrimidine <=> 4-Amino-5-hydroxymethyl-2-methylpyrimidine. 4-Amino-5-aminomethyl-2-methylpyrimidine + H2O <=> 4-Amino-5-hydroxymethyl-2-methylpyrimidine + Ammonia (R09993, EC 3.5.99.2). Catalysed by thiaminase (transcriptional activator TenA): EN73_04630.
Thymidine <=> dTMP. ATP + Thymidine <=> ADP + dTMP (R01567, EC 2.7.1.21). Catalysed by thymidine kinase: EN73_05570.
Thymidine <=> dTMP. dTMP + H2O <=> Thymidine + Orthophosphate (R01569, EC 3.1.3.5). Catalysed by 5'-nucleotidase: EN73_06555.
Biotin <=> Biotinyl-5'-AMP. ATP + Biotin <=> Diphosphate + Biotinyl-5'-AMP (R01074, EC 6.3.4.15). Catalysed by BirA family transcriptional regulator, biotin operon repressor / biotin---[acetyl-CoA-carboxylase] ligase: EN73_04585.
